Pathway: Purine metabolism - Pseudoalteromonas sp. LC2018020214
KEGG pathway pslc00230
Organism: Pseudoalteromonas sp. LC2018020214 (Prokaryotes > Bacteria > other Gammaproteobacteria > Pseudoalteromonas)
Projected from a reference pathway through KEGG orthologs, so not all of it need apply to this organism.
Class: Metabolism > Nucleotide metabolism

## Adenine ribonucleotide degradation, AMP => Urate (module M00958, complete in this genome)
Step 1: AMP => IMP. Reaction R00181. No gene is listed for this step.
Step 2: IMP => Inosine. IMP + H2O <=> Inosine + Orthophosphate (R01126, EC 3.1.3.5, 3.1.3.-). Catalysed by 5'/3'-nucleotidase: surE (JG479_12405); 5'-nucleotidase / UDP-sugar diphosphatase: JG479_11720, JG479_18000; GMP/IMP 5'-nucleotidase: yrfG (JG479_15100).
Step 3: From the substrate of step 1: AMP => Adenosine. AMP + H2O <=> Adenosine + Orthophosphate (R00183, EC 3.1.3.5). Catalysed by 5'/3'-nucleotidase: surE; 5'-nucleotidase / UDP-sugar diphosphatase: JG479_11720, JG479_18000.
Step 4: Adenosine => Inosine. Adenosine + H2O <=> Inosine + Ammonia (R01560, EC 3.5.4.4). Catalysed by adenosine deaminase: add (JG479_15975); purine-nucleoside/S-methyl-5'-thioadenosine phosphorylase / adenosine deaminase: pgeF (JG479_11525).
Step 5: Inosine <=> Hypoxanthine. Inosine + Orthophosphate <=> Hypoxanthine + alpha-D-Ribose 1-phosphate (R01863, EC 2.4.2.1). Catalysed by purine-nucleoside phosphorylase: deoD (JG479_19780); purine-nucleoside/S-methyl-5'-thioadenosine phosphorylase / adenosine deaminase: pgeF; purine/pyrimidine-nucleoside phosphorylase: JG479_12495.
Step 6: Hypoxanthine => Xanthine. Hypoxanthine + NAD+ + H2O <=> Xanthine + NADH + H+ (R01768, EC 1.17.1.4). Catalysed by xanthine dehydrogenase small subunit: xdhA (JG479_18995); xanthine dehydrogenase large subunit: xdhB (JG479_19000).
Step 7: Xanthine => Urate. Xanthine + NAD+ + H2O <=> Urate + NADH + H+ (R02103, EC 1.17.1.4). Catalysed by xanthine dehydrogenase small subunit: xdhA; xanthine dehydrogenase large subunit: xdhB.

## Guanine ribonucleotide biosynthesis, IMP => GDP,GTP (module M00050, complete in this genome)
Step 1: IMP => Xanthosine 5'-phosphate. IMP + NAD+ + H2O <=> Xanthosine 5'-phosphate + NADH + H+ (R01130, EC 1.1.1.205). Catalysed by IMP dehydrogenase: guaB (JG479_03870).
Step 2: Xanthosine 5'-phosphate => GMP. ATP + Xanthosine 5'-phosphate + Ammonia <=> AMP + Diphosphate + GMP (R01230, EC 6.3.5.2). Catalysed by GMP synthase (glutamine-hydrolysing): guaA (JG479_03875). Alternatively: ATP + Xanthosine 5'-phosphate + L-Glutamine + H2O <=> AMP + Diphosphate + GMP + L-Glutamate (R01231, EC 6.3.5.2). Catalysed by GMP synthase (glutamine-hydrolysing): guaA.
Step 3: GMP <=> GDP. ATP + GMP <=> ADP + GDP (R00332, EC 2.7.4.8). Catalysed by guanylate kinase: gmk (JG479_00975).
Step 4: GDP <=> GTP. ATP + GDP <=> ADP + GTP (R00330, EC 2.7.4.6). Catalysed by nucleoside-diphosphate kinase: ndk (JG479_19425).

## Adenine ribonucleotide biosynthesis, IMP => ADP,ATP (module M00049, complete in this genome)
Step 1: IMP => N6-(1,2-Dicarboxyethyl)-AMP. GTP + IMP + L-Aspartate <=> GDP + Orthophosphate + N6-(1,2-Dicarboxyethyl)-AMP (R01135, EC 6.3.4.4). Catalysed by adenylosuccinate synthase: JG479_14880.
Step 2: N6-(1,2-Dicarboxyethyl)-AMP => AMP. N6-(1,2-Dicarboxyethyl)-AMP <=> Fumarate + AMP (R01083, EC 4.3.2.2). Catalysed by adenylosuccinate lyase: purB (JG479_08590).
Step 3: AMP <=> ADP. ATP + AMP <=> 2 ADP (R00127, EC 2.7.4.3). Catalysed by adenylate kinase: adk (JG479_09890).
Step 4: ADP <=> ATP. ATP + NDP <=> ADP + Nucleoside triphosphate (R00331, EC 2.7.4.6). Catalysed by nucleoside-diphosphate kinase: ndk.

## Deoxyribonucleotide biosynthesis, ADP/GDP/CDP/UDP => dATP/dGTP/dCTP/dUTP (module M00053, complete in this genome)
Step 1: ADP => dADP. dADP + Thioredoxin disulfide + H2O <=> Thioredoxin + ADP (R02017, EC 1.17.4.1). Catalysed by ribonucleoside-diphosphate reductase alpha chain: nrdA (JG479_07420); ribonucleoside-diphosphate reductase beta chain: nrdB (JG479_07415).
Step 2: dADP <=> dATP. ATP + dADP <=> ADP + dATP (R01137, EC 2.7.4.6). Catalysed by nucleoside-diphosphate kinase: ndk.
Step 3: New starting compound: GDP => dGDP. dGDP + Thioredoxin disulfide + H2O <=> GDP + Thioredoxin (R02019, EC 1.17.4.1). Catalysed by ribonucleoside-diphosphate reductase alpha chain: nrdA; ribonucleoside-diphosphate reductase beta chain: nrdB.
Step 4: dGDP <=> dGTP. ATP + dGDP <=> ADP + dGTP (R01857, EC 2.7.4.6). Catalysed by nucleoside-diphosphate kinase: ndk.
Step 5: New starting compound: CDP => dCDP. dCDP + Thioredoxin disulfide + H2O <=> Thioredoxin + CDP (R02024, EC 1.17.4.1). Catalysed by ribonucleoside-diphosphate reductase alpha chain: nrdA; ribonucleoside-diphosphate reductase beta chain: nrdB.
Step 6: dCDP => dCTP. ATP + dCDP <=> ADP + dCTP (R02326, EC 2.7.4.6). Catalysed by nucleoside-diphosphate kinase: ndk.
Step 7: New starting compound: UDP => dUDP. dUDP + Thioredoxin disulfide + H2O <=> Thioredoxin + UDP (R02018, EC 1.17.4.1). Catalysed by ribonucleoside-diphosphate reductase alpha chain: nrdA; ribonucleoside-diphosphate reductase beta chain: nrdB.
Step 8: dUDP => dUTP. ATP + dUDP <=> ADP + dUTP (R02331, EC 2.7.4.6). Catalysed by nucleoside-diphosphate kinase: ndk.

## Guanine ribonucleotide degradation, GMP => Urate (module M00959, complete in this genome)
Step 1: GMP => Guanosine. GMP + H2O <=> Guanosine + Orthophosphate (R01227, EC 3.1.3.5, 3.1.3.-). Catalysed by 5'/3'-nucleotidase: surE; 5'-nucleotidase / UDP-sugar diphosphatase: JG479_11720, JG479_18000; GMP/IMP 5'-nucleotidase: yrfG.
Step 2: Guanosine <=> Guanine. Guanosine + Orthophosphate <=> Guanine + alpha-D-Ribose 1-phosphate (R02147, EC 2.4.2.1). Catalysed by purine-nucleoside phosphorylase: deoD; purine-nucleoside/S-methyl-5'-thioadenosine phosphorylase / adenosine deaminase: pgeF; purine/pyrimidine-nucleoside phosphorylase: JG479_12495.
Step 3: Guanine => Xanthine. Guanine + H2O <=> Xanthine + Ammonia (R01676, EC 3.5.4.3). Catalysed by guanine deaminase: guaD (JG479_19020).
Step 4: Xanthine => Urate. Reaction R02103 (xdhA, xdhB), as in step 7 of module M00958.

## De novo purine biosynthesis, PRPP + glutamine => IMP (module M00048, partly present)
Step 1: 5-Phospho-alpha-D-ribose 1-diphosphate + L-Glutamine => 5-Phosphoribosylamine. 5-Phosphoribosylamine + Diphosphate + L-Glutamate <=> L-Glutamine + 5-Phospho-alpha-D-ribose 1-diphosphate + H2O (R01072, EC 2.4.2.14). Catalysed by amidophosphoribosyltransferase: purF (JG479_05010).
Step 2: 5-Phosphoribosylamine => 5'-Phosphoribosylglycinamide. ATP + 5-Phosphoribosylamine + Glycine <=> ADP + Orthophosphate + 5'-Phosphoribosylglycinamide (R04144, EC 6.3.4.13). Catalysed by phosphoribosylamine---glycine ligase: purD (JG479_14535).
Step 3: 5'-Phosphoribosylglycinamide => 5'-Phosphoribosyl-N-formylglycinamide. Reaction R04325 or R06974. No gene is listed for this step.
Step 4: 5'-Phosphoribosyl-N-formylglycinamide => 2-(Formamido)-N1-(5'-phosphoribosyl)acetamidine. ATP + 5'-Phosphoribosyl-N-formylglycinamide + L-Glutamine + H2O <=> ADP + Orthophosphate + 2-(Formamido)-N1-(5'-phosphoribosyl)acetamidine + L-Glutamate (R04463, EC 6.3.5.3). Catalysed by phosphoribosylformylglycinamidine synthase: purL (JG479_12720).
Step 5: 2-(Formamido)-N1-(5'-phosphoribosyl)acetamidine => Aminoimidazole ribotide. Reaction R04208. No gene is listed for this step.
Step 6: Aminoimidazole ribotide => 5-Carboxyamino-1-(5-phospho-D-ribosyl)imidazole. ATP + Aminoimidazole ribotide + HCO3- <=> ADP + Orthophosphate + 5-Carboxyamino-1-(5-phospho-D-ribosyl)imidazole (R07404, EC 6.3.4.18). Catalysed by 5-(carboxyamino)imidazole ribonucleotide synthase: JG479_07970.
Step 7: 5-Carboxyamino-1-(5-phospho-D-ribosyl)imidazole <=> 1-(5-Phospho-D-ribosyl)-5-amino-4-imidazolecarboxylate (R07405, EC 5.4.99.18). Catalysed by 5-(carboxyamino)imidazole ribonucleotide mutase: purE (JG479_07975).
Step 8: 1-(5-Phospho-D-ribosyl)-5-amino-4-imidazolecarboxylate <=> 1-(5'-Phosphoribosyl)-5-amino-4-(N-succinocarboxamide)-imidazole. ATP + 1-(5-Phospho-D-ribosyl)-5-amino-4-imidazolecarboxylate + L-Aspartate <=> ADP + Orthophosphate + 1-(5'-Phosphoribosyl)-5-amino-4-(N-succinocarboxamide)-imidazole (R04591, EC 6.3.2.6). Catalysed by phosphoribosylaminoimidazole-succinocarboxamide synthase: JG479_14105.
Step 9: 1-(5'-Phosphoribosyl)-5-amino-4-(N-succinocarboxamide)-imidazole <=> 1-(5'-Phosphoribosyl)-5-amino-4-imidazolecarboxamide. 1-(5'-Phosphoribosyl)-5-amino-4-(N-succinocarboxamide)-imidazole <=> Fumarate + 1-(5'-Phosphoribosyl)-5-amino-4-imidazolecarboxamide (R04559, EC 4.3.2.2). Catalysed by adenylosuccinate lyase: purB.
Step 10: 1-(5'-Phosphoribosyl)-5-amino-4-imidazolecarboxamide => 1-(5'-Phosphoribosyl)-5-formamido-4-imidazolecarboxamide. 10-Formyltetrahydrofolate + 1-(5'-Phosphoribosyl)-5-amino-4-imidazolecarboxamide <=> Tetrahydrofolate + 1-(5'-Phosphoribosyl)-5-formamido-4-imidazolecarboxamide (R04560, EC 2.1.2.3). Catalysed by phosphoribosylaminoimidazolecarboxamide formyltransferase / IMP cyclohydrolase: purH (JG479_14525).
Step 11: 1-(5'-Phosphoribosyl)-5-formamido-4-imidazolecarboxamide <=> IMP. IMP + H2O <=> 1-(5'-Phosphoribosyl)-5-formamido-4-imidazolecarboxamide (R01127, EC 3.5.4.10). Catalysed by phosphoribosylaminoimidazolecarboxamide formyltransferase / IMP cyclohydrolase: purH.

## Purine degradation, xanthine => urea (module M00546, partly present)
Step 1: Xanthine => Urate. Reaction R02103 (xdhA, xdhB), as in step 7 of module M00958.
Step 2: Urate => 5-Hydroxyisourate. Reaction R02106 or R09514. No gene is listed for this step.
Step 3: 5-Hydroxyisourate => 5-Hydroxy-2-oxo-4-ureido-2,5-dihydro-1H-imidazole-5-carboxylate. 5-Hydroxyisourate + H2O <=> 5-Hydroxy-2-oxo-4-ureido-2,5-dihydro-1H-imidazole-5-carboxylate (R06601, EC 3.5.2.17). Catalysed by 5-hydroxyisourate hydrolase: uraH (JG479_19015).
Step 4: 5-Hydroxy-2-oxo-4-ureido-2,5-dihydro-1H-imidazole-5-carboxylate => (S)-Allantoin. 5-Hydroxy-2-oxo-4-ureido-2,5-dihydro-1H-imidazole-5-carboxylate <=> (S)-Allantoin + CO2 (R06604, EC 4.1.1.97). Catalysed by 2-oxo-4-hydroxy-4-carboxy-5-ureidoimidazoline decarboxylase: uraD (JG479_19010).
Step 5: (S)-Allantoin <=> Allantoate. (S)-Allantoin + H2O <=> Allantoate (R02425, EC 3.5.2.5). Catalysed by allantoinase: puuE (JG479_19030).
Step 6: Allantoate <=> Urea. Reaction R02422. No gene is listed for this step.

## Further reactions
D-Ribose 5-phosphate => 5-Phospho-alpha-D-ribose 1-diphosphate. ATP + D-Ribose 5-phosphate <=> AMP + 5-Phospho-alpha-D-ribose 1-diphosphate (R01049, EC 2.7.6.1). Catalysed by ribose-phosphate pyrophosphokinase: JG479_10750.
1-(5'-Phosphoribosyl)-5-amino-4-imidazolecarboxamide <=> 5-Amino-4-imidazolecarboxyamide. 1-(5'-Phosphoribosyl)-5-amino-4-imidazolecarboxamide + Diphosphate <=> 5-Amino-4-imidazolecarboxyamide + 5-Phospho-alpha-D-ribose 1-diphosphate (R04378, EC 2.4.2.7). Catalysed by adenine phosphoribosyltransferase: apt (JG479_09925).
AMP => Adenine. AMP + H2O <=> Adenine + D-Ribose 5-phosphate (R00182, EC 3.2.2.4). Catalysed by pyrimidine/purine-5'-nucleotide nucleosidase: JG479_17200.
Adenine <=> Deoxyadenosine. Deoxyadenosine + Orthophosphate <=> Adenine + 2-Deoxy-D-ribose 1-phosphate (R02557, EC 2.4.2.1). Catalysed by purine-nucleoside phosphorylase: deoD.
dAMP <=> dADP. ATP + dAMP <=> ADP + dADP (R01547, EC 2.7.4.3). Catalysed by adenylate kinase: adk.
dAMP <=> Deoxyadenosine. dAMP + H2O <=> Deoxyadenosine + Orthophosphate (R02088, EC 3.1.3.5). Catalysed by 5'/3'-nucleotidase: surE; 5'-nucleotidase / UDP-sugar diphosphatase: JG479_11720, JG479_18000.
Deoxyadenosine => Deoxyinosine. Deoxyadenosine + H2O <=> Deoxyinosine + Ammonia (R02556, EC 3.5.4.4). Catalysed by adenosine deaminase: add.
Deoxyinosine <=> Hypoxanthine. Deoxyinosine + Orthophosphate <=> Hypoxanthine + 2-Deoxy-D-ribose 1-phosphate (R02748, EC 2.4.2.1). Catalysed by purine-nucleoside phosphorylase: deoD.
AMP <=> Adenine. AMP + Diphosphate <=> Adenine + 5-Phospho-alpha-D-ribose 1-diphosphate (R00190, EC 2.4.2.7). Catalysed by adenine phosphoribosyltransferase: apt.
Inosine <=> IMP. ATP + Inosine <=> ADP + IMP (R01131, EC 2.7.1.73). Catalysed by inosine kinase: JG479_12740.
Adenosine <=> Adenine. Adenosine + Orthophosphate <=> Adenine + alpha-D-Ribose 1-phosphate (R01561, EC 2.4.2.1). Catalysed by purine-nucleoside phosphorylase: deoD; purine-nucleoside/S-methyl-5'-thioadenosine phosphorylase / adenosine deaminase: pgeF; purine/pyrimidine-nucleoside phosphorylase: JG479_12495.
Xanthosine 5'-phosphate => Xanthosine. Xanthosine 5'-phosphate + H2O <=> Xanthosine + Orthophosphate (R02719, EC 3.1.3.5). Catalysed by 5'/3'-nucleotidase: surE; 5'-nucleotidase / UDP-sugar diphosphatase: JG479_11720, JG479_18000.
Xanthosine <=> Xanthine. Xanthosine + Orthophosphate <=> Xanthine + alpha-D-Ribose 1-phosphate (R02297, EC 2.4.2.1). Catalysed by purine-nucleoside phosphorylase: deoD; purine/pyrimidine-nucleoside phosphorylase: JG479_12495.
Allantoate => (S)-Ureidoglycine. Allantoate + H2O <=> (S)-Ureidoglycine + Ammonia + CO2 (R02423, EC 3.5.3.9). Catalysed by allantoate deiminase: JG479_18860.
Oxamate => Oxalate + Ammonia. Oxamate + H2O <=> Oxalate + Ammonia (R11617, EC 3.5.1.126). Catalysed by oxamate amidohydrolase: JG479_18845.
(S)-Ureidoglycine => Glycine + Oxalureate. (S)-Ureidoglycine + Glyoxylate <=> Glycine + Oxalureate (R10908, EC 2.6.1.112). Catalysed by (S)-ureidoglycine---glyoxylate transaminase: JG479_18855.
P1,P4-Bis(5'-adenosyl)tetraphosphate => ADP. P1,P4-Bis(5'-adenosyl)tetraphosphate + H2O <=> 2 ADP (R00125, EC 3.6.1.41). Catalysed by bis(5'-nucleosyl)-tetraphosphatase (symmetrical): JG479_02585.
ATP => AMP. ATP + H2O <=> AMP + Diphosphate (R00087, EC 3.6.1.9). Catalysed by nucleoside triphosphate diphosphatase: mazG (JG479_04250).
ATP => 3',5'-Cyclic AMP. ATP <=> 3',5'-Cyclic AMP + Diphosphate (R00089, EC 4.6.1.1). Catalysed by adenylate cyclase: JG479_02245.
3',5'-Cyclic AMP => AMP. 3',5'-Cyclic AMP + H2O <=> AMP (R00191, EC 3.1.4.53). Catalysed by 3',5'-cyclic-AMP phosphodiesterase: JG479_13855.
GMP <=> Guanosine. ATP + Guanosine <=> ADP + GMP (R01228, EC 2.7.1.73). Catalysed by inosine kinase: JG479_12740.
dGTP => dGMP. dGTP + H2O <=> dGMP + Diphosphate (R01855, EC 3.6.1.-). Catalysed by XTP/dITP diphosphohydrolase: JG479_13950.
dGMP <=> Deoxyguanosine. dGMP + H2O <=> Deoxyguanosine + Orthophosphate (R01968, EC 3.1.3.5). Catalysed by 5'/3'-nucleotidase: surE; 5'-nucleotidase / UDP-sugar diphosphatase: JG479_11720, JG479_18000.
dGMP <=> dGDP. ATP + dGMP <=> ADP + dGDP (R02090, EC 2.7.4.8). Catalysed by guanylate kinase: gmk.
N6-Succino-2-amino-2'-deoxyadenylate => dZMP. N6-Succino-2-amino-2'-deoxyadenylate <=> dZMP + Fumarate (R12851, EC 4.3.2.2). Catalysed by adenylosuccinate lyase: purB.
dZMP => dZDP. dZMP + ATP <=> dZDP + ADP (R12852, EC 2.7.4.8). Catalysed by guanylate kinase: gmk.
dZDP => dZTP. dZDP + ATP <=> dZTP + ADP (R12853, EC 2.7.4.6). Catalysed by nucleoside-diphosphate kinase: ndk.
Deoxyguanosine <=> Guanine. Deoxyguanosine + Orthophosphate <=> Guanine + 2-Deoxy-D-ribose 1-phosphate (R01969, EC 2.4.2.1). Catalysed by purine-nucleoside phosphorylase: deoD.
dGTP => Deoxyguanosine. dGTP + H2O <=> Deoxyguanosine + Triphosphate (R01856, EC 3.1.5.1). Catalysed by dGTPase: JG479_09325, dgt (JG479_19930).
GTP => GMP. GTP + H2O <=> GMP + Diphosphate (R00426, EC 3.6.1.9). Catalysed by nucleoside triphosphate diphosphatase: mazG.
GTP => Guanosine 3'-diphosphate 5'-triphosphate. ATP + GTP <=> AMP + Guanosine 3'-diphosphate 5'-triphosphate (R00429, EC 2.7.6.5). Catalysed by GTP pyrophosphokinase: relA (JG479_04245); GTP diphosphokinase / guanosine-3',5'-bis(diphosphate) 3'-diphosphatase: spoT (JG479_00965).
Guanosine 3'-diphosphate 5'-triphosphate <=> Guanosine 3',5'-bis(diphosphate). Guanosine 3'-diphosphate 5'-triphosphate + H2O <=> Guanosine 3',5'-bis(diphosphate) + Orthophosphate (R03409, EC 3.6.1.11, 3.6.1.40). Catalysed by exopolyphosphatase / guanosine-5'-triphosphate,3'-diphosphate pyrophosphatase: gppA (JG479_15895).
Guanosine 3',5'-bis(diphosphate) <=> GDP. Guanosine 3',5'-bis(diphosphate) + H2O <=> GDP + Diphosphate (R00336, EC 3.1.7.2). Catalysed by GTP diphosphokinase / guanosine-3',5'-bis(diphosphate) 3'-diphosphatase: spoT.
GTP => 3',5'-Cyclic GMP. GTP <=> 3',5'-Cyclic GMP + Diphosphate (R00434, EC 4.6.1.1). Catalysed by adenylate cyclase: JG479_02245.
ITP => IDP. ITP + H2O <=> IDP + Orthophosphate (R00719, EC 3.6.1.73). Catalysed by inosine/xanthosine triphosphatase: yjjX (JG479_03190).
IDP <=> ITP. ATP + IDP <=> ADP + ITP (R00722, EC 2.7.4.6). Catalysed by nucleoside-diphosphate kinase: ndk.
ITP => IMP. ITP + H2O <=> IMP + Diphosphate (R00720, EC 3.6.1.66). Catalysed by XTP/dITP diphosphohydrolase: JG479_13950; nucleoside triphosphate diphosphatase: mazG.
ADP-ribose => D-Ribose 5-phosphate. ADP-ribose + H2O <=> AMP + D-Ribose 5-phosphate (R01054, EC 3.6.1.13, 3.6.1.-). Catalysed by ADP-ribose diphosphatase: JG479_13865; ADP compounds hydrolase: nudE (JG479_15095).
alpha-D-Ribose 1-phosphate <=> D-Ribose 5-phosphate (R01057, EC 5.4.2.2, 5.4.2.7). Catalysed by phosphoglucomutase: JG479_08285; phosphopentomutase: JG479_19785.
XTP => Xanthosine 5'-phosphate. XTP + H2O <=> Xanthosine 5'-phosphate + Diphosphate (R02720, EC 3.6.1.66). Catalysed by XTP/dITP diphosphohydrolase: JG479_13950.
dIDP <=> dITP. ATP + dIDP <=> ADP + dITP (R03530, EC 2.7.4.6). Catalysed by nucleoside-diphosphate kinase: ndk.
dITP => 2'-Deoxyinosine 5'-phosphate. dITP + H2O <=> 2'-Deoxyinosine 5'-phosphate + Diphosphate (R03531, EC 3.6.1.66). Catalysed by XTP/dITP diphosphohydrolase: JG479_13950.
3'-AMP => Adenosine. 3'-AMP + H2O <=> Adenosine + Orthophosphate (R01562, EC 3.1.3.6). Catalysed by 5'/3'-nucleotidase: surE.
Guanosine 3'-phosphate => Guanosine. Guanosine 3'-phosphate + H2O <=> Guanosine + Orthophosphate (R02148, EC 3.1.3.6). Catalysed by 5'/3'-nucleotidase: surE.
Sulfate => Adenylyl sulfate. ATP + Sulfate <=> Diphosphate + Adenylyl sulfate (R00529, EC 2.7.7.4). Catalysed by sulfate adenylyltransferase subunit 1: cysN (JG479_01185), cysN (JG479_02540); sulfate adenylyltransferase subunit 2: cysD (JG479_01190), cysD (JG479_02535).
Adenylyl sulfate => 3'-Phosphoadenylyl sulfate. ATP + Adenylyl sulfate <=> ADP + 3'-Phosphoadenylyl sulfate (R00509, EC 2.7.1.25). Catalysed by adenylylsulfate kinase: cysC (JG479_01175), cysC (JG479_02550).

## Modules complete in this genome
Adenine ribonucleotide biosynthesis, IMP => ADP,ATP (M00049)
Guanine ribonucleotide biosynthesis, IMP => GDP,GTP (M00050)
Deoxyribonucleotide biosynthesis, ADP/GDP/CDP/UDP => dATP/dGTP/dCTP/dUTP (M00053)
PRPP biosynthesis, ribose-5P => PRPP (M00005)
Guanine ribonucleotide degradation, GMP => Urate (M00959)
Adenine ribonucleotide degradation, AMP => Urate (M00958)
